ubiquinol-8 biosynthesis (eukaryotic) in Firmicutes bacterium CAG:791
Subsystem of 1262993.0 (lanl/friendlyNets), a genome-scale metabolic model of Firmicutes bacterium CAG:791. It holds 3 reactions.
The model file names no subsystems; reactions are grouped by the subsystem or pathway that their identifiers have in BiGG, VMH, KEGG or MetaCyc, so a group may be only a fragment of its pathway.

1. RXN-9277 (rxn25474_c0), EC 1.14.13.-
   NADPH + O2 + H+ + 3-Octaprenyl-4-hydroxybenzoate -> 3,4-dihydroxy-5-all-trans-octaprenylbenzoate + H2O + NADP  (cytosol)

2. 3-octaprenyl-4,5-dihydroxybenzoate methyltransferase (rxn22114_c0), EC 2.1.1.114
   S-Adenosyl-L-methionine + 3,4-dihydroxy-5-all-trans-octaprenylbenzoate -> S-Adenosyl-homocysteine + H+ + 3-(3,7,11,15,19,23-octamethyltetracosa-2,6,10,14,18,22-hexaenyl) -4-hydroxy-5-methoxy-benzoic acid  (cytosol)

3. RXN-9283 (rxn25479_c0), EC 4.1.1.-
   3-(3,7,11,15,19,23-octamethyltetracosa-2,6,10,14,18,22-hexaenyl) -4-hydroxy-5-methoxy-benzoic acid + H+ -> CO2 + 2-Octaprenyl-6-methoxyphenol  (cytosol)